Fatty acid metabolism in an organism or community that the file does not name
Subsystem of Model Exported from COBRA Toolbox (emilpaulitz/PCM), a genome-scale metabolic model of an organism or community that the file does not name. It holds 4 reactions and 13 genes.

reaction | equation | compartment | EC | gene rule | PMID
acetyl-CoA:acetyl-CoA C-acetyltransferase | 2 [FA0705] CoA 2:0 [Acetyl coenzyme A] + 4 H+, proton <-> CoA + Acetoacetyl-CoA | chloroplast | 2.3.1.16, 2.3.1.9 | lcl_NW_006239076.1_prot_XP_006353096.1_18737 or lcl_NW_006239173.1_prot_XP_015169006.1_24562 | -
3-hydroxyoctadecanoyl-CoA:NADP+ oxidoreductase | NADPH + H+, proton + 3-Oxostearoyl-CoA -> NADP+ + 3-Hydroxyoctadecanoyl-CoA | chloroplast | 1.1.1.330 | lcl_NW_006239017.1_prot_XP_006347406.1_11767 | -
malonyl-CoA:[acyl-carrier-protein] S-malonyltransferase | [FA0705] CoA 3:1;O2 [Malonyl-Coenzyme A] + holo-[acyl-carrier-protein] <-> CoA + Malonyl-acyl-carrier-protein | chloroplast | 2.3.1.39, 2.3.1.85, 2.3.1.86, 2.3.1.- | lcl_NW_006239026.1_prot_XP_006348452.1_13017 | -
Acyl-[acyl-carrier-protein]:malonyl-[acyl-carrier-protein] C-acyltransferase (decarboxylating) | H+, proton + Malonyl-acyl-carrier-protein + Acetyl-[acyl-carrier protein] <-> CO2, carbon dioxide + holo-[acyl-carrier-protein] + [FA0706] 4:0-acp [Acetoacetyl-(acyl-carrier-protein)] | chloroplast | 2.3.1.41 | LOC102590505 or LOC102602484 or LOC102605843 or lcl_NW_006238988.1_prot_XP_006345248.1_8987 or lcl_NW_006239084.1_prot_XP_006353782.1_19555 or lcl_NW_006239084.1_prot_XP_015166953.1_19556 or lcl_NW_006239084.1_prot_XP_015166954.1_19557 or lcl_NW_006239481.1_prot_XP_006365563.1_34437 or lcl_NW_006239521.1_prot_XP_006366097.1_35088 | -

Genes: lcl_NW_006239026.1_prot_XP_006348452.1_13017, LOC102590505, LOC102602484, LOC102605843, lcl_NW_006238988.1_prot_XP_006345248.1_8987, lcl_NW_006239084.1_prot_XP_006353782.1_19555, lcl_NW_006239084.1_prot_XP_015166953.1_19556, lcl_NW_006239084.1_prot_XP_015166954.1_19557, lcl_NW_006239481.1_prot_XP_006365563.1_34437, lcl_NW_006239521.1_prot_XP_006366097.1_35088, lcl_NW_006239076.1_prot_XP_006353096.1_18737, lcl_NW_006239173.1_prot_XP_015169006.1_24562, lcl_NW_006239017.1_prot_XP_006347406.1_11767